Pathway: RNA polymerase - Mannheimia haemolytica 89010807N lktA-
KEGG pathway mhay03020
Organism: Mannheimia haemolytica 89010807N lktA- (Prokaryotes > Bacteria > other Gammaproteobacteria > Mannheimia)
The steps and any description are KEGG's general ones. This genome's genes are matched to them by orthology.
Class: Genetic Information Processing > Transcription

[Genes]
rpoB (VK67_01230): DNA-directed RNA polymerase subunit beta [K03043; EC 2.7.7.6]
VK67_01240: DNA-directed RNA polymerase subunit beta' [K03046; EC 2.7.7.6]
VK67_12975: DNA-directed RNA polymerase subunit alpha [K03040; EC 2.7.7.6]
VK67_11790: DNA-directed RNA polymerase subunit omega [K03060; EC 2.7.7.6]
